Cardiolipin Biosynthesis CL(18:0/18:1(9Z)/22:6(4Z,7Z,10Z,13Z,16Z,19Z)/18:1(9Z)) (SMP0069656, PW070670)

Organism: Mus musculus
Category: Metabolite Pathway / Metabolic
Propagated by homology from SMP0028202

Reactions and transport:
1. NADH + Dihydroxyacetone phosphate + Hydrogen Ion => NAD + Glycerol 3-phosphate; catalysed by Glycerol-3-phosphate dehydrogenase [NAD(+)], cytoplasmic (Gpd1)
2. Stearoyl-CoA + Glycerol 3-phosphate => Coenzyme A + LPA(18:0/0:0); catalysed by Glycerol-3-phosphate acyltransferase 1, mitochondrial (Gpam)
3. LPA(18:0/0:0) + Oleoyl-CoA => Coenzyme A + PA(18:0/18:1(9Z)); catalysed by 1-acyl-sn-glycerol-3-phosphate acyltransferase epsilon (Agpat5)
4. Transport: PA(18:0/18:1(9Z)) [Mitochondrial Outer Membrane] => PA(18:0/18:1(9Z)) [Mitochondrial Inner Membrane]
5. Cytidine triphosphate + PA(18:0/18:1(9Z)) => CDP-DG(18:0/18:1(9Z)) + Pyrophosphate; catalysed by Phosphatidate cytidylyltransferase 2 (Cds2); EC 2.7.7.41
6. CDP-DG(18:0/18:1(9Z)) + Glycerol 3-phosphate => Cytidine monophosphate + PGP(18:0/18:1(9Z)); catalysed by CDP-diacylglycerol--glycerol-3-phosphate 3-phosphatidyltransferase, mitochondrial (Pgs1); EC 2.7.8.5
7. Water + PGP(18:0/18:1(9Z)) => PG(18:0/18:1(9Z)) + Phosphate; catalysed by Phosphatidylglycerophosphatase and protein-tyrosine phosphatase 1 (Ptpmt1)
8. PG(18:0/18:1(9Z)) + CDP-DG(22:6(4Z,7Z,10Z,13Z,16Z,19Z)/18:1(9Z)) => Cytidine monophosphate + CL(18:0/18:1(9Z)/22:6(4Z,7Z,10Z,13Z,16Z,19Z)/18:1(9Z)); catalysed by Cardiolipin synthase (CMP-forming) (Crls1)

Linked pathways:
Glycolysis via Dihydroxyacetone phosphate

Proteins:
Glycerol-3-phosphate acyltransferase 1, mitochondrial (Gpam, Q61586); Phosphatidylglycerophosphatase and protein-tyrosine phosphatase 1 (Ptpmt1, Q66GT5); CDP-diacylglycerol--glycerol-3-phosphate 3-phosphatidyltransferase, mitochondrial (Pgs1, Q8BHF7); Phosphatidate cytidylyltransferase 2 (Cds2, Q99L43); 1-acyl-sn-glycerol-3-phosphate acyltransferase epsilon (Agpat5, Q9D1E8); Cardiolipin synthase (CMP-forming) (Crls1, Q80ZM8); Glycerol-3-phosphate dehydrogenase [NAD(+)], cytoplasmic (Gpd1, P13707)

Metabolites:
CDP-DG(18:0/18:1(9Z)); CDP-DG(22:6(4Z,7Z,10Z,13Z,16Z,19Z)/18:1(9Z)); CL(18:0/18:1(9Z)/22:6(4Z,7Z,10Z,13Z,16Z,19Z)/18:1(9Z)); Coenzyme A; Cytidine monophosphate; Cytidine triphosphate; Dihydroxyacetone phosphate; Glycerol 3-phosphate; Hydrogen Ion; LPA(18:0/0:0); NAD; NADH; Oleoyl-CoA; PA(18:0/18:1(9Z)); PG(18:0/18:1(9Z)); PGP(18:0/18:1(9Z)); Phosphate; Pyrophosphate; Stearoyl-CoA; Water

Description:
Cardiolipin (CL) is an important component of the inner mitochondrial membrane where it constitutes about 20% of the total lipid composition. It is essential for the optimal function of numerous enzymes that are involved in mitochondrial energy metabolism (Wikipedia). Cardiolipin biosynthesis occurs mainly in the mitochondria, but there also exists an alternative synthesis route for CDP-diacylglycerol that takes place in the endoplasmic reticulum. This second route may supplement this pathway. All membrane-localized enzymes are coloured dark green in the image. First, dihydroxyacetone phosphate (or glycerone phosphate) from glycolysis is used by the cytosolic enzyme glycerol-3-phosphate dehydrogenase [NAD(+)] to synthesize sn-glycerol 3-phosphate. Second, the mitochondrial outer membrane enzyme glycerol-3-phosphate acyltransferase esterifies an acyl-group to the sn-1 position of sn-glycerol 3-phosphate to form 1-acyl-sn-glycerol 3-phosphate (lysophosphatidic acid or LPA). Third, the enzyme 1-acyl-sn-glycerol-3-phosphate acyltransferase converts LPA into phosphatidic acid (PA or 1,2-diacyl-sn-glycerol 3-phosphate) by esterifying an acyl-group to the sn-2 position of the glycerol backbone. PA is then transferred to the inner mitochondrial membrane to continue cardiolipin synthesis. Fourth, magnesium-dependent phosphatidate cytidylyltransferase catalyzes the conversion of PA into CDP-diacylglycerol. Fifth, CDP-diacylglycerol--glycerol-3-phosphate 3-phosphatidyltransferase synthesizes phosphatidylglycerophosphate (PGP). Sixth, phosphatidylglycerophosphatase and protein-tyrosine phosphatase dephosphorylates PGP to form phosphatidylglycerol (PG). Last, cardiolipin synthase catalyzes the synthesis of cardiolipin by transferring a phosphatidyl group from a second CDP-diacylglycerol to PG. It requires a divalent metal cation cofactor.

References:
PMID 22409430